One subsystem of AGORA2 Helicobacter pylori Hp H 11, a genome-scale metabolic model of Helicobacter pylori Hp H 11, version 2.01: 7 reactions and 13 genes.
Reactions are grouped by the subsystem they have in other AGORA2 strains.

- 4-Methyl-5-(2-hydroxyethyl)-thiazole + ATP → 4-Methyl-5-(2-phosphoethyl)-thiazole + ADP + H+ in the cytoplasm. hydroxyethylthiazole kinase (EC 2.7.1.50), encoded by WP_001891559.1 or AYS41_RS05045.
- 2-Methyl-4-amino-5-hydroxymethylpyrimidine diphosphate + 4-Methyl-5-(2-phosphoethyl)-thiazole + H+ → Diphosphate + Thiamin monophosphate in the cytoplasm. thiamine-phosphate diphosphorylase (EC 2.5.1.3), encoded by AYS41_RS05035.
- 2-Methyl-4-amino-5-hydroxymethylpyrimidine diphosphate + 4-Methyl-5-[2-(phosphonooxy)ethyl]-1,3-thiazole-2-carboxylate + 2 H+ ⇌ CO2 + Diphosphate + Thiamin monophosphate in the cytoplasm. Thiamine-phosphate diphosphorylase, encoded by 992064.3.1049_5.peg.
- 4-Amino-5-hydroxymethyl-2-methylpyrimidine + ATP → 4-Amino-2-methyl-5-phosphomethylpyrimidine + ADP + H+ in the cytoplasm. hydroxymethylpyrimidine kinase (ATP) (EC 2.7.1.49), encoded by AYS41_RS05040.
- 4-Amino-2-methyl-5-phosphomethylpyrimidine + ATP → 2-Methyl-4-amino-5-hydroxymethylpyrimidine diphosphate + ADP in the cytoplasm. phosphomethylpyrimidine kinase (EC 2.7.4.7), encoded by 992064.3.1050_18.peg.
- ATP + L-cysteine + 1-deoxy-D-xylulose 5-phosphate + L-tyrosine → 4-Hydroxy-benzyl alcohol + 4-Methyl-5-(2-phosphoethyl)-thiazole + L-alanine + AMP + CO2 + H2O + H+ + Diphosphate in the cytoplasm. thiazole phosphate synthesis, encoded by unknown genes and (AYS41_RS04885 or AYS41_RS00020) and unknown gene and (AYS41_RS03090 or WP_001147617.1 or AYS41_RS02195).
- ATP + Thiamin → AMP + H+ + Thiamine diphosphate in the cytoplasm. Thiamin Pyrophosphokinase (Ec 2.7.6.2), encoded by AYS41_RS07320 or AYS41_RS07390.

Subsystem: Thiamine metabolism